# Metabolic pathways - Pedobacter cryoconitis (part 1 of 7)
KEGG pathway pcm01100
Organism: Pedobacter cryoconitis (Prokaryotes > Bacteria > Bacteroidota > Pedobacter)
Genes are placed on KEGG's reference pathway by orthology. The organism may not use every step.
Class: Pathway map

## Fatty acid biosynthesis, elongation (module M00083, complete in this genome)
(1) Acetyl-[acyl-carrier protein] + Malonyl-[acyl-carrier protein] <=> Acetoacetyl-[acp]. Acetyl-[acyl-carrier protein] + Malonyl-[acyl-carrier protein] <=> Acetoacetyl-[acp] + CO2 + Acyl-carrier protein (R04355, EC 2.3.1.179). Catalysed by 3-oxoacyl-[acyl-carrier-protein] synthase II: AY601_2494, AY601_4324, AY601_4960.
(2) Acetoacetyl-[acp] <=> (3R)-3-Hydroxybutanoyl-[acyl-carrier protein]. (3R)-3-Hydroxybutanoyl-[acyl-carrier protein] + NADP+ <=> Acetoacetyl-[acp] + NADPH + H+ (R04533, EC 1.1.1.100). Catalysed by 3-oxoacyl-[acyl-carrier protein] reductase: AY601_1653, AY601_1860, AY601_1861, AY601_3116, AY601_3550.
(3) (3R)-3-Hydroxybutanoyl-[acyl-carrier protein] <=> But-2-enoyl-[acyl-carrier protein]. (3R)-3-Hydroxybutanoyl-[acyl-carrier protein] <=> But-2-enoyl-[acyl-carrier protein] + H2O (R04428, EC 4.2.1.59). Catalysed by 3-hydroxyacyl-[acyl-carrier-protein] dehydratase: AY601_2493; UDP-3-O-[3-hydroxymyristoyl] N-acetylglucosamine deacetylase / 3-hydroxyacyl-[acyl-carrier-protein] dehydratase: AY601_4230.
(4) But-2-enoyl-[acyl-carrier protein] <=> Butyryl-[acp]. Butyryl-[acp] + NAD+ <=> But-2-enoyl-[acyl-carrier protein] + NADH + H+ (R04429, EC 1.3.1.9). Catalysed by enoyl-[acyl-carrier protein] reductase I: AY601_3324; enoyl-[acyl-carrier protein] reductase / trans-2-enoyl-CoA reductase (NAD+): AY601_2400; enoyl-[acyl-carrier protein] reductase II: AY601_4588. Alternatively: Butyryl-[acp] + NADP+ <=> But-2-enoyl-[acyl-carrier protein] + NADPH + H+ (R04430, EC 1.3.1.10). Catalysed by enoyl-[acyl-carrier protein] reductase I: AY601_3324.
(5) Butyryl-[acp] + Malonyl-[acyl-carrier protein] <=> 3-Oxohexanoyl-[acp]. Butyryl-[acp] + Malonyl-[acyl-carrier protein] <=> 3-Oxohexanoyl-[acp] + CO2 + Acyl-carrier protein (R04952, EC 2.3.1.179). Catalysed by 3-oxoacyl-[acyl-carrier-protein] synthase II: AY601_2494, AY601_4324, AY601_4960.
(6) 3-Oxohexanoyl-[acp] <=> (3R)-3-Hydroxyhexanoyl-[acyl-carrier protein]. (3R)-3-Hydroxyhexanoyl-[acyl-carrier protein] + NADP+ <=> 3-Oxohexanoyl-[acp] + NADPH + H+ (R04953, EC 1.1.1.100). Catalysed by 3-oxoacyl-[acyl-carrier protein] reductase: AY601_1653, AY601_1860, AY601_1861, AY601_3116, AY601_3550.
(7) (3R)-3-Hydroxyhexanoyl-[acyl-carrier protein] <=> trans-Hex-2-enoyl-[acp]. (3R)-3-Hydroxyhexanoyl-[acyl-carrier protein] <=> trans-Hex-2-enoyl-[acp] + H2O (R04954, EC 4.2.1.59). Catalysed by 3-hydroxyacyl-[acyl-carrier-protein] dehydratase: AY601_2493; UDP-3-O-[3-hydroxymyristoyl] N-acetylglucosamine deacetylase / 3-hydroxyacyl-[acyl-carrier-protein] dehydratase: AY601_4230.
(8) trans-Hex-2-enoyl-[acp] <=> Hexanoyl-[acp]. Hexanoyl-[acp] + NAD+ <=> trans-Hex-2-enoyl-[acp] + NADH + H+ (R04955, EC 1.3.1.9). Catalysed by enoyl-[acyl-carrier protein] reductase I: AY601_3324; enoyl-[acyl-carrier protein] reductase / trans-2-enoyl-CoA reductase (NAD+): AY601_2400; enoyl-[acyl-carrier protein] reductase II: AY601_4588. Alternatively: Hexanoyl-[acp] + NADP+ <=> trans-Hex-2-enoyl-[acp] + NADPH + H+ (R04956, EC 1.3.1.10). Catalysed by enoyl-[acyl-carrier protein] reductase I: AY601_3324.
(9) Hexanoyl-[acp] + Malonyl-[acyl-carrier protein] <=> 3-Oxooctanoyl-[acp]. Hexanoyl-[acp] + Malonyl-[acyl-carrier protein] <=> 3-Oxooctanoyl-[acp] + CO2 + Acyl-carrier protein (R04957, EC 2.3.1.179). Catalysed by 3-oxoacyl-[acyl-carrier-protein] synthase II: AY601_2494, AY601_4324, AY601_4960.
(10) 3-Oxooctanoyl-[acp] <=> (3R)-3-Hydroxyoctanoyl-[acyl-carrier protein]. (3R)-3-Hydroxyoctanoyl-[acyl-carrier protein] + NADP+ <=> 3-Oxooctanoyl-[acp] + NADPH + H+ (R04536, EC 1.1.1.100). Catalysed by 3-oxoacyl-[acyl-carrier protein] reductase: AY601_1653, AY601_1860, AY601_1861, AY601_3116, AY601_3550.
(11) (3R)-3-Hydroxyoctanoyl-[acyl-carrier protein] <=> trans-Oct-2-enoyl-[acp]. (3R)-3-Hydroxyoctanoyl-[acyl-carrier protein] <=> trans-Oct-2-enoyl-[acp] + H2O (R04537, EC 4.2.1.59). Catalysed by 3-hydroxyacyl-[acyl-carrier-protein] dehydratase: AY601_2493; UDP-3-O-[3-hydroxymyristoyl] N-acetylglucosamine deacetylase / 3-hydroxyacyl-[acyl-carrier-protein] dehydratase: AY601_4230.
(12) trans-Oct-2-enoyl-[acp] <=> Octanoyl-[acp]. Octanoyl-[acp] + NAD+ <=> trans-Oct-2-enoyl-[acp] + NADH + H+ (R04958, EC 1.3.1.9). Catalysed by enoyl-[acyl-carrier protein] reductase I: AY601_3324; enoyl-[acyl-carrier protein] reductase / trans-2-enoyl-CoA reductase (NAD+): AY601_2400; enoyl-[acyl-carrier protein] reductase II: AY601_4588. Alternatively: Octanoyl-[acp] + NADP+ <=> trans-Oct-2-enoyl-[acp] + NADPH + H+ (R04959, EC 1.3.1.10). Catalysed by enoyl-[acyl-carrier protein] reductase I: AY601_3324.
(13) Octanoyl-[acp] + Malonyl-[acyl-carrier protein] <=> 3-Oxodecanoyl-[acp]. Octanoyl-[acp] + Malonyl-[acyl-carrier protein] <=> 3-Oxodecanoyl-[acp] + CO2 + Acyl-carrier protein (R04960, EC 2.3.1.179). Catalysed by 3-oxoacyl-[acyl-carrier-protein] synthase II: AY601_2494, AY601_4324, AY601_4960.
(14) 3-Oxodecanoyl-[acp] <=> (3R)-3-Hydroxydecanoyl-[acyl-carrier protein]. (3R)-3-Hydroxydecanoyl-[acyl-carrier protein] + NADP+ <=> 3-Oxodecanoyl-[acp] + NADPH (R04534, EC 1.1.1.100). Catalysed by 3-oxoacyl-[acyl-carrier protein] reductase: AY601_1653, AY601_1860, AY601_1861, AY601_3116, AY601_3550.
(15) (3R)-3-Hydroxydecanoyl-[acyl-carrier protein] <=> trans-Dec-2-enoyl-[acp]. (3R)-3-Hydroxydecanoyl-[acyl-carrier protein] <=> trans-Dec-2-enoyl-[acp] + H2O (R04535, EC 4.2.1.59). Catalysed by 3-hydroxyacyl-[acyl-carrier-protein] dehydratase: AY601_2493; UDP-3-O-[3-hydroxymyristoyl] N-acetylglucosamine deacetylase / 3-hydroxyacyl-[acyl-carrier-protein] dehydratase: AY601_4230.
(16) trans-Dec-2-enoyl-[acp] <=> Decanoyl-[acp]. Decanoyl-[acp] + NAD+ <=> trans-Dec-2-enoyl-[acp] + NADH + H+ (R04961, EC 1.3.1.9). Catalysed by enoyl-[acyl-carrier protein] reductase I: AY601_3324; enoyl-[acyl-carrier protein] reductase / trans-2-enoyl-CoA reductase (NAD+): AY601_2400; enoyl-[acyl-carrier protein] reductase II: AY601_4588. Alternatively: Decanoyl-[acp] + NADP+ <=> trans-Dec-2-enoyl-[acp] + NADPH + H+ (R04962, EC 1.3.1.10). Catalysed by enoyl-[acyl-carrier protein] reductase I: AY601_3324.
(17) Decanoyl-[acp] + Malonyl-[acyl-carrier protein] <=> 3-Oxododecanoyl-[acp]. Decanoyl-[acp] + Malonyl-[acyl-carrier protein] <=> 3-Oxododecanoyl-[acp] + CO2 + Acyl-carrier protein (R04963, EC 2.3.1.179). Catalysed by 3-oxoacyl-[acyl-carrier-protein] synthase II: AY601_2494, AY601_4324, AY601_4960.
(18) 3-Oxododecanoyl-[acp] <=> (3R)-3-Hydroxydodecanoyl-[acyl-carrier protein]. (3R)-3-Hydroxydodecanoyl-[acyl-carrier protein] + NADP+ <=> 3-Oxododecanoyl-[acp] + NADPH + H+ (R04964, EC 1.1.1.100). Catalysed by 3-oxoacyl-[acyl-carrier protein] reductase: AY601_1653, AY601_1860, AY601_1861, AY601_3116, AY601_3550.
(19) (3R)-3-Hydroxydodecanoyl-[acyl-carrier protein] <=> trans-Dodec-2-enoyl-[acp]. (3R)-3-Hydroxydodecanoyl-[acyl-carrier protein] <=> trans-Dodec-2-enoyl-[acp] + H2O (R04965, EC 4.2.1.59). Catalysed by 3-hydroxyacyl-[acyl-carrier-protein] dehydratase: AY601_2493; UDP-3-O-[3-hydroxymyristoyl] N-acetylglucosamine deacetylase / 3-hydroxyacyl-[acyl-carrier-protein] dehydratase: AY601_4230.
(20) trans-Dodec-2-enoyl-[acp] <=> Dodecanoyl-[acyl-carrier protein]. Dodecanoyl-[acyl-carrier protein] + NAD+ <=> trans-Dodec-2-enoyl-[acp] + NADH + H+ (R04724, EC 1.3.1.9). Catalysed by enoyl-[acyl-carrier protein] reductase I: AY601_3324; enoyl-[acyl-carrier protein] reductase / trans-2-enoyl-CoA reductase (NAD+): AY601_2400; enoyl-[acyl-carrier protein] reductase II: AY601_4588. Alternatively: Dodecanoyl-[acyl-carrier protein] + NADP+ <=> trans-Dodec-2-enoyl-[acp] + NADPH + H+ (R04725, EC 1.3.1.10). Catalysed by enoyl-[acyl-carrier protein] reductase I: AY601_3324.
(21) Dodecanoyl-[acyl-carrier protein] + Malonyl-[acyl-carrier protein] <=> 3-Oxotetradecanoyl-[acp]. Dodecanoyl-[acyl-carrier protein] + Malonyl-[acyl-carrier protein] <=> 3-Oxotetradecanoyl-[acp] + CO2 + Acyl-carrier protein (R04726, EC 2.3.1.179). Catalysed by 3-oxoacyl-[acyl-carrier-protein] synthase II: AY601_2494, AY601_4324, AY601_4960.
(22) 3-Oxotetradecanoyl-[acp] <=> (3R)-3-Hydroxytetradecanoyl-[acyl-carrier protein]. (3R)-3-Hydroxytetradecanoyl-[acyl-carrier protein] + NADP+ <=> 3-Oxotetradecanoyl-[acp] + NADPH + H+ (R04566, EC 1.1.1.100). Catalysed by 3-oxoacyl-[acyl-carrier protein] reductase: AY601_1653, AY601_1860, AY601_1861, AY601_3116, AY601_3550.
(23) (3R)-3-Hydroxytetradecanoyl-[acyl-carrier protein] <=> trans-Tetradec-2-enoyl-[acp]. (3R)-3-Hydroxytetradecanoyl-[acyl-carrier protein] <=> trans-Tetradec-2-enoyl-[acp] + H2O (R04568, EC 4.2.1.59). Catalysed by 3-hydroxyacyl-[acyl-carrier-protein] dehydratase: AY601_2493; UDP-3-O-[3-hydroxymyristoyl] N-acetylglucosamine deacetylase / 3-hydroxyacyl-[acyl-carrier-protein] dehydratase: AY601_4230.
(24) trans-Tetradec-2-enoyl-[acp] <=> Tetradecanoyl-[acp]. Tetradecanoyl-[acp] + NAD+ <=> trans-Tetradec-2-enoyl-[acp] + NADH + H+ (R04966, EC 1.3.1.9). Catalysed by enoyl-[acyl-carrier protein] reductase I: AY601_3324; enoyl-[acyl-carrier protein] reductase / trans-2-enoyl-CoA reductase (NAD+): AY601_2400; enoyl-[acyl-carrier protein] reductase II: AY601_4588. Alternatively: Tetradecanoyl-[acp] + NADP+ <=> trans-Tetradec-2-enoyl-[acp] + NADPH + H+ (R04967, EC 1.3.1.10). Catalysed by enoyl-[acyl-carrier protein] reductase I: AY601_3324.
(25) Tetradecanoyl-[acp] + Malonyl-[acyl-carrier protein] <=> 3-Oxohexadecanoyl-[acp]. Tetradecanoyl-[acp] + Malonyl-[acyl-carrier protein] <=> 3-Oxohexadecanoyl-[acp] + CO2 + Acyl-carrier protein (R04968, EC 2.3.1.179). Catalysed by 3-oxoacyl-[acyl-carrier-protein] synthase II: AY601_2494, AY601_4324, AY601_4960.
(26) 3-Oxohexadecanoyl-[acp] <=> (3R)-3-Hydroxypalmitoyl-[acyl-carrier protein]. (3R)-3-Hydroxypalmitoyl-[acyl-carrier protein] + NADP+ <=> 3-Oxohexadecanoyl-[acp] + NADPH + H+ (R04543, EC 1.1.1.100). Catalysed by 3-oxoacyl-[acyl-carrier protein] reductase: AY601_1653, AY601_1860, AY601_1861, AY601_3116, AY601_3550.
(27) (3R)-3-Hydroxypalmitoyl-[acyl-carrier protein] <=> trans-Hexadec-2-enoyl-[acp]. (3R)-3-Hydroxypalmitoyl-[acyl-carrier protein] <=> trans-Hexadec-2-enoyl-[acp] + H2O (R04544, EC 4.2.1.59). Catalysed by 3-hydroxyacyl-[acyl-carrier-protein] dehydratase: AY601_2493; UDP-3-O-[3-hydroxymyristoyl] N-acetylglucosamine deacetylase / 3-hydroxyacyl-[acyl-carrier-protein] dehydratase: AY601_4230.
(28) trans-Hexadec-2-enoyl-[acp] <=> Hexadecanoyl-[acp]. Hexadecanoyl-[acp] + NAD+ <=> trans-Hexadec-2-enoyl-[acp] + NADH + H+ (R04969, EC 1.3.1.9). Catalysed by enoyl-[acyl-carrier protein] reductase I: AY601_3324; enoyl-[acyl-carrier protein] reductase / trans-2-enoyl-CoA reductase (NAD+): AY601_2400; enoyl-[acyl-carrier protein] reductase II: AY601_4588. Alternatively: Hexadecanoyl-[acp] + NADP+ <=> trans-Hexadec-2-enoyl-[acp] + NADPH + H+ (R04970, EC 1.3.1.10). Catalysed by enoyl-[acyl-carrier protein] reductase I: AY601_3324.

## Citrate cycle (TCA cycle, Krebs cycle) (module M00009, complete in this genome)
(1) Acetyl-CoA + Oxaloacetate <=> Citrate. Citrate + CoA <=> Acetyl-CoA + H2O + Oxaloacetate (R00351, EC 2.3.3.1). Catalysed by citrate synthase: AY601_1288.
(2) Citrate <=> Isocitrate. Citrate <=> cis-Aconitate + H2O (R01325, EC 4.2.1.3). Catalysed by aconitate hydratase A / 2-methylisocitrate dehydratase: AY601_3573. Then: Isocitrate <=> cis-Aconitate + H2O (R01900, EC 4.2.1.3). Catalysed by aconitate hydratase A / 2-methylisocitrate dehydratase: AY601_3573. Alternatively: Citrate <=> Isocitrate (R01324, EC 4.2.1.3). Catalysed by aconitate hydratase A / 2-methylisocitrate dehydratase: AY601_3573.
(3) Isocitrate <=> 2-Oxoglutarate. Isocitrate + NADP+ <=> Oxalosuccinate + NADPH + H+ (R01899, EC 1.1.1.42). Catalysed by isocitrate dehydrogenase: AY601_3509. Then: Oxalosuccinate <=> 2-Oxoglutarate + CO2 (R00268, EC 1.1.1.42). Catalysed by isocitrate dehydrogenase: AY601_3509. Alternatively: Isocitrate + NADP+ <=> 2-Oxoglutarate + CO2 + NADPH + H+ (R00267, EC 1.1.1.42). Catalysed by isocitrate dehydrogenase: AY601_3509.
(4) 2-Oxoglutarate + Enzyme N6-(lipoyl)lysine => [Dihydrolipoyllysine-residue succinyltransferase] S-succinyldihydrolipoyllysine. 2-Oxoglutarate + Thiamin diphosphate <=> 3-Carboxy-1-hydroxypropyl-ThPP + CO2 (R00621, EC 1.2.4.2). Catalysed by 2-oxoglutarate dehydrogenase E1 component: AY601_4695. Then: 3-Carboxy-1-hydroxypropyl-ThPP + Enzyme N6-(lipoyl)lysine <=> [Dihydrolipoyllysine-residue succinyltransferase] S-succinyldihydrolipoyllysine + Thiamin diphosphate (R03316, EC 1.2.4.2). Catalysed by 2-oxoglutarate dehydrogenase E1 component: AY601_4695. Alternatively: 2-Oxoglutarate + Enzyme N6-(lipoyl)lysine <=> [Dihydrolipoyllysine-residue succinyltransferase] S-succinyldihydrolipoyllysine + CO2 (R01700, EC 1.2.4.2). Catalysed by 2-oxoglutarate dehydrogenase E1 component: AY601_4695.
(5) [Dihydrolipoyllysine-residue succinyltransferase] S-succinyldihydrolipoyllysine => Succinyl-CoA + Enzyme N6-(dihydrolipoyl)lysine. Succinyl-CoA + Enzyme N6-(dihydrolipoyl)lysine <=> CoA + [Dihydrolipoyllysine-residue succinyltransferase] S-succinyldihydrolipoyllysine (R02570, EC 2.3.1.61). Catalysed by 2-oxoglutarate dehydrogenase E2 component (dihydrolipoamide succinyltransferase): AY601_1717, AY601_4696.
(6) Enzyme N6-(dihydrolipoyl)lysine <=> Enzyme N6-(lipoyl)lysine. Enzyme N6-(dihydrolipoyl)lysine + NAD+ <=> Enzyme N6-(lipoyl)lysine + NADH + H+ (R07618, EC 1.8.1.4). Catalysed by dihydrolipoyl dehydrogenase: AY601_0334, AY601_4705.
(7) Succinyl-CoA <=> Succinate. ATP + Succinate + CoA <=> ADP + Orthophosphate + Succinyl-CoA (R00405, EC 6.2.1.5). Catalysed by succinyl-CoA synthetase alpha subunit: AY601_3560; succinyl-CoA synthetase beta subunit: AY601_0323.
(8) Succinate <=> Fumarate. Quinone + Succinate <=> Hydroquinone + Fumarate (R02164, EC 1.3.5.1). Catalysed by succinate dehydrogenase flavoprotein subunit: AY601_3910, AY601_4956; succinate dehydrogenase iron-sulfur subunit: AY601_3909, AY601_4957; succinate dehydrogenase cytochrome b subunit: AY601_3911, AY601_4955.
(9) Fumarate <=> (S)-Malate. (S)-Malate <=> Fumarate + H2O (R01082, EC 4.2.1.2). Catalysed by fumarate hydratase, class II: AY601_3963.
(10) (S)-Malate <=> Oxaloacetate. (S)-Malate + NAD+ <=> Oxaloacetate + NADH + H+ (R00342, EC 1.1.1.37). Catalysed by malate dehydrogenase: AY601_3407. Alternatively: (S)-Malate + Quinone <=> Oxaloacetate + Hydroquinone (R00361, EC 1.1.5.4). Catalysed by malate dehydrogenase (quinone): AY601_1410.

## Tetrahydrofolate biosynthesis, GTP => THF (module M00126, complete in this genome)
(1) GTP <=> Formamidopyrimidine nucleoside triphosphate. GTP + H2O <=> Formamidopyrimidine nucleoside triphosphate (R00428, EC 3.5.4.16). Catalysed by GTP cyclohydrolase IA: AY601_4381.
(2) Formamidopyrimidine nucleoside triphosphate <=> 2,5-Diaminopyrimidine nucleoside triphosphate. Formamidopyrimidine nucleoside triphosphate + H2O <=> 2,5-Diaminopyrimidine nucleoside triphosphate + Formate (R05046, EC 3.5.4.16). Catalysed by GTP cyclohydrolase IA: AY601_4381.
(3) 2,5-Diaminopyrimidine nucleoside triphosphate <=> 2,5-Diamino-6-(5'-triphosphoryl-3',4'-trihydroxy-2'-oxopentyl)-amino-4-oxopyrimidine (R05048, EC 3.5.4.16). Catalysed by GTP cyclohydrolase IA: AY601_4381.
(4) 2,5-Diamino-6-(5'-triphosphoryl-3',4'-trihydroxy-2'-oxopentyl)-amino-4-oxopyrimidine <=> 7,8-Dihydroneopterin 3'-triphosphate. 7,8-Dihydroneopterin 3'-triphosphate + H2O <=> 2,5-Diamino-6-(5'-triphosphoryl-3',4'-trihydroxy-2'-oxopentyl)-amino-4-oxopyrimidine (R04639, EC 3.5.4.16). Catalysed by GTP cyclohydrolase IA: AY601_4381.
(5) 7,8-Dihydroneopterin 3'-triphosphate <=> Dihydroneopterin phosphate. Reaction R04638. No gene is listed for this step.
(6) Dihydroneopterin phosphate <=> 7,8-Dihydroneopterin. Reaction R04621. No gene is listed for this step.
* Alternative to steps 5-6: 7,8-Dihydroneopterin 3'-triphosphate <=> 7,8-Dihydroneopterin. 7,8-Dihydroneopterin 3'-triphosphate + 3 H2O <=> 7,8-Dihydroneopterin + 3 Orthophosphate (R04620, EC 3.1.3.1). Catalysed by alkaline phosphatase: AY601_3723, AY601_3759.
(7) 7,8-Dihydroneopterin <=> 6-(Hydroxymethyl)-7,8-dihydropterin. 7,8-Dihydroneopterin <=> Glycolaldehyde + 6-(Hydroxymethyl)-7,8-dihydropterin (R03504, EC 4.1.2.25). Catalysed by 7,8-dihydroneopterin aldolase/epimerase/oxygenase: AY601_2253.
(8) 6-(Hydroxymethyl)-7,8-dihydropterin <=> 6-Hydroxymethyl-7,8-dihydropterin diphosphate. ATP + 6-(Hydroxymethyl)-7,8-dihydropterin <=> AMP + 6-Hydroxymethyl-7,8-dihydropterin diphosphate (R03503, EC 2.7.6.3). Catalysed by 2-amino-4-hydroxy-6-hydroxymethyldihydropteridine diphosphokinase: AY601_0253.
(9) From the product of step 7: 6-(Hydroxymethyl)-7,8-dihydropterin <=> Dihydropteroate. 6-(Hydroxymethyl)-7,8-dihydropterin + 4-Aminobenzoate <=> Dihydropteroate + H2O (R03066, EC 2.5.1.15). Catalysed by dihydropteroate synthase: AY601_4770.
(10) From the product of step 8: 6-Hydroxymethyl-7,8-dihydropterin diphosphate <=> Dihydropteroate. 6-Hydroxymethyl-7,8-dihydropterin diphosphate + 4-Aminobenzoate <=> Diphosphate + Dihydropteroate (R03067, EC 2.5.1.15). Catalysed by dihydropteroate synthase: AY601_4770.
(11) Dihydropteroate <=> Dihydrofolate. ATP + Dihydropteroate + L-Glutamate <=> ADP + Orthophosphate + Dihydrofolate (R02237, EC 6.3.2.12, 6.3.2.17). Catalysed by dihydrofolate synthase / folylpolyglutamate synthase: AY601_3308.
(12) Dihydrofolate <=> Tetrahydrofolate. Tetrahydrofolate + NAD+ <=> Dihydrofolate + NADH + H+ (R00936, EC 1.5.1.3). Catalysed by dihydrofolate reductase: AY601_3072. Alternatively: Tetrahydrofolate + NADP+ <=> Dihydrofolate + NADPH + H+ (R00939, EC 1.5.1.3). Catalysed by dihydrofolate reductase: AY601_3072.

## Pentose phosphate pathway (Pentose phosphate cycle) (module M00004, complete in this genome)
(1) beta-D-Glucose 6-phosphate <=> D-Glucono-1,5-lactone 6-phosphate. beta-D-Glucose 6-phosphate + NADP+ <=> D-Glucono-1,5-lactone 6-phosphate + NADPH + H+ (R02736, EC 1.1.1.363, 1.1.1.49). Catalysed by glucose-6-phosphate 1-dehydrogenase: AY601_2486. Alternatively: beta-D-Glucose 6-phosphate + NAD+ <=> D-Glucono-1,5-lactone 6-phosphate + NADH + H+ (R10907, EC 1.1.1.363). Catalysed by glucose-6-phosphate 1-dehydrogenase: AY601_2486.
(2) D-Glucono-1,5-lactone 6-phosphate <=> 6-Phospho-D-gluconate. D-Glucono-1,5-lactone 6-phosphate + H2O <=> 6-Phospho-D-gluconate (R02035, EC 3.1.1.31). Catalysed by 6-phosphogluconolactonase: AY601_2487; 6-phosphogluconolactonase: AY601_3692.
(3) 6-Phospho-D-gluconate <=> D-Ribulose 5-phosphate. 6-Phospho-D-gluconate + NADP+ <=> D-Ribulose 5-phosphate + CO2 + NADPH + H+ (R01528, EC 1.1.1.44). Catalysed by 6-phosphogluconate dehydrogenase: AY601_2485. Alternatively: 6-Phospho-D-gluconate + NAD+ <=> D-Ribulose 5-phosphate + CO2 + NADH + H+ (R10221, EC 1.1.1.343). Catalysed by 6-phosphogluconate dehydrogenase: AY601_2485.
(4) D-Ribulose 5-phosphate <=> D-Xylulose 5-phosphate (R01529, EC 5.1.3.1). Catalysed by ribulose-phosphate 3-epimerase: AY601_1734.
(5) From the product of step 3: D-Ribulose 5-phosphate <=> D-Ribose 5-phosphate. D-Ribose 5-phosphate <=> D-Ribulose 5-phosphate (R01056, EC 5.3.1.6). Catalysed by ribose 5-phosphate isomerase A: AY601_2342; ribose 5-phosphate isomerase B: AY601_4613.
(6) D-Ribose 5-phosphate + D-Xylulose 5-phosphate <=> Sedoheptulose 7-phosphate + D-Glyceraldehyde 3-phosphate. Sedoheptulose 7-phosphate + D-Glyceraldehyde 3-phosphate <=> D-Ribose 5-phosphate + D-Xylulose 5-phosphate (R01641, EC 2.2.1.1). Catalysed by transketolase: AY601_3393, AY601_3394, AY601_3751.
(7) Sedoheptulose 7-phosphate + D-Glyceraldehyde 3-phosphate <=> D-Erythrose 4-phosphate + D-Fructose 6-phosphate (R08575, EC 2.2.1.2). Catalysed by transaldolase: AY601_1391, AY601_3501.
(8) D-Erythrose 4-phosphate + D-Xylulose 5-phosphate <=> D-Fructose 6-phosphate + D-Glyceraldehyde 3-phosphate. D-Fructose 6-phosphate + D-Glyceraldehyde 3-phosphate <=> D-Erythrose 4-phosphate + D-Xylulose 5-phosphate (R01067, EC 2.2.1.1). Catalysed by transketolase: AY601_3393, AY601_3394, AY601_3751.
(9) D-Fructose 6-phosphate <=> alpha-D-Glucose 6-phosphate. alpha-D-Glucose 6-phosphate <=> D-Fructose 6-phosphate (R13199, EC 5.3.1.9). Catalysed by glucose-6-phosphate isomerase: AY601_3849.
(10) alpha-D-Glucose 6-phosphate <=> beta-D-Glucose 6-phosphate (R02739, EC 5.3.1.9). Catalysed by glucose-6-phosphate isomerase: AY601_3849.

## Valine/isoleucine biosynthesis, pyruvate => valine / 2-oxobutanoate => isoleucine (module M00019, complete in this genome)
(1) Pyruvate <=> (S)-2-Acetolactate. (S)-2-Acetolactate + CO2 <=> 2 Pyruvate (R00226, EC 2.2.1.6). Catalysed by acetolactate synthase I/II/III large subunit: AY601_5012; acetolactate synthase I/III small subunit: AY601_5011.
(2) (S)-2-Acetolactate <=> 3-Hydroxy-3-methyl-2-oxobutanoic acid (R05071, EC 1.1.1.86). Catalysed by ketol-acid reductoisomerase: AY601_5010.
(3) 3-Hydroxy-3-methyl-2-oxobutanoic acid => (R)-2,3-Dihydroxy-3-methylbutanoate. (R)-2,3-Dihydroxy-3-methylbutanoate + NADP+ <=> 3-Hydroxy-3-methyl-2-oxobutanoic acid + NADPH + H+ (R04440, EC 1.1.1.86). Catalysed by ketol-acid reductoisomerase: AY601_5010.
* Alternative to steps 2-3: (S)-2-Acetolactate => (R)-2,3-Dihydroxy-3-methylbutanoate. (R)-2,3-Dihydroxy-3-methylbutanoate + NADP+ <=> (S)-2-Acetolactate + NADPH + H+ (R04439, EC 1.1.1.86). Catalysed by ketol-acid reductoisomerase: AY601_5010.
(4) (R)-2,3-Dihydroxy-3-methylbutanoate <=> 3-Methyl-2-oxobutanoic acid. (R)-2,3-Dihydroxy-3-methylbutanoate <=> 3-Methyl-2-oxobutanoic acid + H2O (R04441, EC 4.2.1.9). Catalysed by dihydroxy-acid dehydratase: AY601_5013.
(5) 3-Methyl-2-oxobutanoic acid <=> L-Valine. L-Valine + 2-Oxoglutarate <=> 3-Methyl-2-oxobutanoic acid + L-Glutamate (R01214, EC 2.6.1.42). Catalysed by branched-chain amino acid aminotransferase: AY601_3267, AY601_3872, AY601_5014.
(6) New starting compound: 2-Oxobutanoate <=> (S)-2-Aceto-2-hydroxybutanoate. Pyruvate + 2-Oxobutanoate <=> (S)-2-Aceto-2-hydroxybutanoate + CO2 (R08648, EC 2.2.1.6). Catalysed by acetolactate synthase I/II/III large subunit: AY601_5012; acetolactate synthase I/III small subunit: AY601_5011.
(7) (S)-2-Aceto-2-hydroxybutanoate <=> (R)-3-Hydroxy-3-methyl-2-oxopentanoate (R05069, EC 1.1.1.86). Catalysed by ketol-acid reductoisomerase: AY601_5010.
(8) (R)-3-Hydroxy-3-methyl-2-oxopentanoate => (R)-2,3-Dihydroxy-3-methylpentanoate. (R)-2,3-Dihydroxy-3-methylpentanoate + NADP+ <=> (R)-3-Hydroxy-3-methyl-2-oxopentanoate + NADPH + H+ (R05068, EC 1.1.1.86). Catalysed by ketol-acid reductoisomerase: AY601_5010.
(9) (R)-2,3-Dihydroxy-3-methylpentanoate <=> (S)-3-Methyl-2-oxopentanoic acid. (R)-2,3-Dihydroxy-3-methylpentanoate <=> (S)-3-Methyl-2-oxopentanoic acid + H2O (R05070, EC 4.2.1.9). Catalysed by dihydroxy-acid dehydratase: AY601_5013.
(10) (S)-3-Methyl-2-oxopentanoic acid <=> L-Isoleucine. L-Isoleucine + 2-Oxoglutarate <=> (S)-3-Methyl-2-oxopentanoic acid + L-Glutamate (R02199, EC 2.6.1.42). Catalysed by branched-chain amino acid aminotransferase: AY601_3267, AY601_3872, AY601_5014.

## Heme biosynthesis, plants and bacteria, glutamate => heme (module M00121, complete in this genome)
(1) L-Glutamate <=> L-Glutamyl-tRNA(Glu). tRNA(Glu) + L-Glutamate + ATP <=> L-Glutamyl-tRNA(Glu) + Diphosphate + AMP (R05578, EC 6.1.1.17). Catalysed by glutamyl-tRNA synthetase: AY601_4262.
(2) L-Glutamyl-tRNA(Glu) <=> (S)-4-Amino-5-oxopentanoate. L-Glutamyl-tRNA(Glu) + NADPH + H+ <=> (S)-4-Amino-5-oxopentanoate + tRNA(Glu) + NADP+ (R04109, EC 1.2.1.70). Catalysed by glutamyl-tRNA reductase: AY601_4988.
(3) (S)-4-Amino-5-oxopentanoate <=> 5-Aminolevulinate. 5-Aminolevulinate <=> (S)-4-Amino-5-oxopentanoate (R02272, EC 5.4.3.8). Catalysed by glutamate-1-semialdehyde 2,1-aminomutase: AY601_4991.
(4) 5-Aminolevulinate <=> Porphobilinogen. 2 5-Aminolevulinate <=> Porphobilinogen + 2 H2O (R00036, EC 4.2.1.24). Catalysed by porphobilinogen synthase: AY601_4990.
(5) Porphobilinogen <=> Hydroxymethylbilane. 4 Porphobilinogen + H2O <=> Hydroxymethylbilane + 4 Ammonia (R00084, EC 2.5.1.61). Catalysed by hydroxymethylbilane synthase: AY601_4989.
(6) Hydroxymethylbilane <=> Uroporphyrinogen III. Hydroxymethylbilane <=> Uroporphyrinogen III + H2O (R03165, EC 4.2.1.75). Catalysed by uroporphyrinogen-III synthase: AY601_3803.
(7) Uroporphyrinogen III <=> Coproporphyrinogen III. Uroporphyrinogen III <=> Coproporphyrinogen III + 4 CO2 (R03197, EC 4.1.1.37). Catalysed by uroporphyrinogen decarboxylase: AY601_4995.
(8) Coproporphyrinogen III <=> Protoporphyrinogen IX. Coproporphyrinogen III + Oxygen <=> Protoporphyrinogen IX + 2 CO2 + 2 H2O (R03220, EC 1.3.3.3). Catalysed by coproporphyrinogen III oxidase: AY601_1452. Alternatively: Coproporphyrinogen III + 2 S-Adenosyl-L-methionine <=> Protoporphyrinogen IX + 2 CO2 + 2 L-Methionine + 2 5'-Deoxyadenosine (R06895, EC 1.3.98.3). Catalysed by oxygen-independent coproporphyrinogen III oxidase: AY601_3178.
(9) Protoporphyrinogen IX <=> Protoporphyrin. Protoporphyrinogen IX + 3 Acceptor <=> Protoporphyrin + 3 Reduced acceptor (R12605, EC 1.3.99.-). Catalysed by protoporphyrinogen IX oxidase: AY601_4996.
(10) Protoporphyrin <=> Heme. Protoporphyrin + Fe2+ <=> Heme + 2 H+ (R00310, EC 4.98.1.1). Catalysed by protoporphyrin/coproporphyrin ferrochelatase: AY601_5076.

## Histidine biosynthesis, PRPP => histidine (module M00026, complete in this genome)
(1) 5-Phospho-alpha-D-ribose 1-diphosphate <=> 1-(5-Phospho-D-ribosyl)-ATP. 1-(5-Phospho-D-ribosyl)-ATP + Diphosphate <=> ATP + 5-Phospho-alpha-D-ribose 1-diphosphate (R01071, EC 2.4.2.17). Catalysed by ATP phosphoribosyltransferase: AY601_0127.
(2) 1-(5-Phospho-D-ribosyl)-ATP <=> Phosphoribosyl-AMP. 1-(5-Phospho-D-ribosyl)-ATP + H2O <=> Phosphoribosyl-AMP + Diphosphate (R04035, EC 3.6.1.31). Catalysed by phosphoribosyl-AMP cyclohydrolase / phosphoribosyl-ATP pyrophosphohydrolase: AY601_0120.
(3) Phosphoribosyl-AMP <=> 5-(5-Phospho-D-ribosylaminoformimino)-1-(5-phosphoribosyl)-imidazole-4-carboxamide. Phosphoribosyl-AMP + H2O <=> 5-(5-Phospho-D-ribosylaminoformimino)-1-(5-phosphoribosyl)-imidazole-4-carboxamide (R04037, EC 3.5.4.19). Catalysed by phosphoribosyl-AMP cyclohydrolase / phosphoribosyl-ATP pyrophosphohydrolase: AY601_0120.
(4) 5-(5-Phospho-D-ribosylaminoformimino)-1-(5-phosphoribosyl)-imidazole-4-carboxamide <=> N-(5'-Phospho-D-1'-ribulosylformimino)-5-amino-1-(5''-phospho-D-ribosyl)-4-imidazolecarboxamide (R04640, EC 5.3.1.16). Catalysed by phosphoribosylformimino-5-aminoimidazole carboxamide ribotide isomerase: AY601_0122.
(5) N-(5'-Phospho-D-1'-ribulosylformimino)-5-amino-1-(5''-phospho-D-ribosyl)-4-imidazolecarboxamide <=> D-erythro-1-(Imidazol-4-yl)glycerol 3-phosphate. N-(5'-Phospho-D-1'-ribulosylformimino)-5-amino-1-(5''-phospho-D-ribosyl)-4-imidazolecarboxamide + L-Glutamine <=> D-erythro-1-(Imidazol-4-yl)glycerol 3-phosphate + 1-(5'-Phosphoribosyl)-5-amino-4-imidazolecarboxamide + L-Glutamate (R04558, EC 4.3.2.10). Catalysed by imidazole glycerol-phosphate synthase subunit HisF: AY601_0121; imidazole glycerol-phosphate synthase subunit HisH: AY601_0123.
(6) D-erythro-1-(Imidazol-4-yl)glycerol 3-phosphate <=> 3-(Imidazol-4-yl)-2-oxopropyl phosphate. D-erythro-1-(Imidazol-4-yl)glycerol 3-phosphate <=> 3-(Imidazol-4-yl)-2-oxopropyl phosphate + H2O (R03457, EC 4.2.1.19). Catalysed by imidazoleglycerol-phosphate dehydratase / histidinol-phosphatase: AY601_0124.
(7) 3-(Imidazol-4-yl)-2-oxopropyl phosphate <=> L-Histidinol phosphate. L-Histidinol phosphate + 2-Oxoglutarate <=> 3-(Imidazol-4-yl)-2-oxopropyl phosphate + L-Glutamate (R03243, EC 2.6.1.9). Catalysed by histidinol-phosphate aminotransferase: AY601_0125.
(8) L-Histidinol phosphate <=> L-Histidinol. L-Histidinol phosphate + H2O <=> L-Histidinol + Orthophosphate (R03013, EC 3.1.3.15). Catalysed by imidazoleglycerol-phosphate dehydratase / histidinol-phosphatase: AY601_0124.
(9) L-Histidinol <=> L-Histidinal. L-Histidinol + NAD+ <=> L-Histidinal + NADH + H+ (R03012, EC 1.1.1.23). Catalysed by histidinol dehydrogenase: AY601_0126.
(10) L-Histidinal <=> L-Histidine. L-Histidinal + H2O + NAD+ <=> L-Histidine + NADH + H+ (R01163, EC 1.1.1.23). Catalysed by histidinol dehydrogenase: AY601_0126.

## Glycolysis (Embden-Meyerhof pathway), glucose => pyruvate (module M00001, complete in this genome)
(1) alpha-D-Glucose <=> alpha-D-Glucose 6-phosphate. Polyphosphate + alpha-D-Glucose <=> Polyphosphate + alpha-D-Glucose 6-phosphate (R02189, EC 2.7.1.63). Catalysed by polyphosphate glucokinase: AY601_2484.
(2) alpha-D-Glucose 6-phosphate <=> D-Fructose 6-phosphate. Reaction R13199 (AY601_3849), as in step 9 of module M00004.
(3) D-Fructose 6-phosphate <=> D-Fructose 1,6-bisphosphate. ATP + D-Fructose 6-phosphate <=> ADP + D-Fructose 1,6-bisphosphate (R00756, EC 2.7.1.11). Catalysed by 6-phosphofructokinase 1: AY601_0054, AY601_4178.
(4) D-Fructose 1,6-bisphosphate <=> Glycerone phosphate + D-Glyceraldehyde 3-phosphate (R01068, EC 4.1.2.13). Catalysed by fructose-bisphosphate aldolase, class I: AY601_2586; fructose-bisphosphate aldolase, class II: AY601_3077.
(5) Glycerone phosphate <=> D-Glyceraldehyde 3-phosphate. D-Glyceraldehyde 3-phosphate <=> Glycerone phosphate (R01015, EC 5.3.1.1). Catalysed by triosephosphate isomerase (TIM): AY601_2545.
(6) D-Glyceraldehyde 3-phosphate <=> 3-Phospho-D-glyceroyl phosphate. D-Glyceraldehyde 3-phosphate + Orthophosphate + NAD+ <=> 3-Phospho-D-glyceroyl phosphate + NADH + H+ (R01061, EC 1.2.1.12). Catalysed by glyceraldehyde 3-phosphate dehydrogenase (phosphorylating): AY601_0019, AY601_0052, AY601_0330.
(7) 3-Phospho-D-glyceroyl phosphate <=> 3-Phospho-D-glycerate. ATP + 3-Phospho-D-glycerate <=> ADP + 3-Phospho-D-glyceroyl phosphate (R01512, EC 2.7.2.3). Catalysed by phosphoglycerate kinase: AY601_0021.
(8) 3-Phospho-D-glycerate <=> 2-Phospho-D-glycerate. 2-Phospho-D-glycerate <=> 3-Phospho-D-glycerate (R01518, EC 5.4.2.11, 5.4.2.12). Catalysed by 2,3-bisphosphoglycerate-dependent phosphoglycerate mutase: AY601_2436; 2,3-bisphosphoglycerate-independent phosphoglycerate mutase: AY601_3291.
(9) 2-Phospho-D-glycerate <=> Phosphoenolpyruvate. 2-Phospho-D-glycerate <=> Phosphoenolpyruvate + H2O (R00658, EC 4.2.1.11). Catalysed by enolase 1/2/3: AY601_3546.
